blankName (saracardoso/Metabolic_Models): Peptide metabolism (part 1 of 2)
Organism: Homo sapiens
242 reactions.

- 2 H2O + Alanyl-Arginyl-Cysteine -> alanine + arginine + cysteine in the cytosol. Metabolism (Formation/Degradation) of AlaArgCys, no gene assigned. Closed in the default model.
- arginine + D-alanyl-D-alanine -> H2O + Arginyl-Alanyl-Alanine in the cytosol. Metabolism (Formation/Degradation) of ArgAlaAla, no gene assigned. MetaNetX MNXR154704. Closed in the default model.
- 2 H2O + Arginyl-Arginyl-Lysine <-> 2 arginine + lysine in the cytosol. Metabolism (Formation/Degradation) of ArgArgLys, no gene assigned.
- arginine + Glycyl-Glycine -> H2O + Arginyl-Glycyl-Glycine in the cytosol. Metabolism (Formation/Degradation) of ArgGlyGly, no gene assigned. Closed in the default model.
- 2 H2O + Alanyl-Arginyl-Glycine -> alanine + arginine + glycine in the cytosol. Metabolism (Formation/Degradation) of AlaArgGly, no gene assigned. Closed in the default model.
- 2 H2O + Alanyl-Asparaginyl-Leucine -> alanine + asparagine + leucine in the cytosol. Metabolism (Formation/Degradation) of AlaAsnLeu, no gene assigned. Closed in the default model.
- 2 H2O + Alanyl-Glycyl-Lysine -> alanine + glycine + lysine in the cytosol. Metabolism (Formation/Degradation) of AlaGlyLys, no gene assigned. Closed in the default model.
- 2 H2O + Alanyl-Histidyl-Alanine -> 2 alanine + histidine in the cytosol. Metabolism (Formation/Degradation) of AlaHisAla, no gene assigned. Closed in the default model.
- 2 H2O + Alanyl-Lysine-Threonine -> alanine + lysine + threonine in the cytosol. Metabolism (Formation/Degradation) of AlaLysThr, no gene assigned. Closed in the default model.
- 2 H2O + Arginyl-Alanine-Phenylalanine -> alanine + arginine + phenylalanine in the cytosol. Metabolism (Formation/Degradation) of ArgAlaPhe, no gene assigned. Closed in the default model.
- 2 H2O + Arginyl-Alanyl-Threonine -> alanine + arginine + threonine in the cytosol. Metabolism (Formation/Degradation) of ArgAlaThr, no gene assigned. Closed in the default model.
- H2O + Arginyl-Arginine -> 2 arginine in the cytosol. Metabolism (Formation/Degradation) of ArgArg, no gene assigned. Closed in the default model.
- 2 H2O + Arginyl-Arginyl-Metheonine -> 2 arginine + methionine in the cytosol. Metabolism (Formation/Degradation) of ArgArgMet, no gene assigned. Closed in the default model.
- 2 H2O + Arginyl-Cystinyl-Glycine -> arginine + cysteine + glycine in the cytosol. Metabolism (Formation/Degradation) of ArgCysGly, no gene assigned. Closed in the default model.
- 2 H2O + Arginyl-Cystinyl-Serine -> arginine + cysteine + serine in the cytosol. Metabolism (Formation/Degradation) of ArgCysSer, no gene assigned. Closed in the default model.
- 2 H2O + Arginyl-Glutamyl-Glutamate -> arginine + 2 glutamate in the cytosol. Metabolism (Formation/Degradation) of ArgGluGlu, no gene assigned. Closed in the default model.
- 2 H2O + Arginyl-Glutamyl-Proline -> arginine + glutamate + proline in the cytosol. Metabolism (Formation/Degradation) of ArgGluPro, no gene assigned. Closed in the default model.
- 2 H2O + Arginyl-Histidyl-Threonine -> arginine + histidine + threonine in the cytosol. Metabolism (Formation/Degradation) of ArgHisThr, no gene assigned. Closed in the default model.
- 2 H2O + Arginyl-Leucyl-Phenylalanine -> arginine + leucine + phenylalanine in the cytosol. Metabolism (Formation/Degradation) of ArgLeuPhe, no gene assigned. Closed in the default model.
- 2 H2O + Arginyl-Lysyl-Aspartate -> arginine + aspartate + lysine in the cytosol. Metabolism (Formation/Degradation) of ArgLysAsp, no gene assigned. Closed in the default model.
- 2 H2O + Arginyl-Phenylalanine-Arginine -> 2 arginine + phenylalanine in the cytosol. Metabolism (Formation/Degradation) of ArgPheArg, no gene assigned. Closed in the default model.
- 2 H2O + Arginyl-Prolyl-Methionine -> arginine + methionine + proline in the cytosol. Metabolism (Formation/Degradation) of ArgProMet, no gene assigned. Closed in the default model.
- 2 H2O + Arginyl-Prolyl-Threonine -> arginine + proline + threonine in the cytosol. Metabolism (Formation/Degradation) of ArgProThr, no gene assigned. Closed in the default model.
- 2 H2O + Arginyl-Seryl-Serine -> arginine + 2 serine in the cytosol. Metabolism (Formation/Degradation) of ArgSerSer, no gene assigned. Closed in the default model.
- 2 H2O + Argtyrval -> arginine + tyrosine + valine in the cytosol. Metabolism (Formation/Degradation) of ArgtyrVal, no gene assigned. Closed in the default model.
- 2 H2O + Arginyl-Valyl-Cysteine -> arginine + cysteine + valine in the cytosol. Metabolism (Formation/Degradation) of ArgValCys, no gene assigned. Closed in the default model.
- 2 H2O + Arginyl-Valyl-Tryptophan -> arginine + tryptophan + valine in the cytosol. Metabolism (Formation/Degradation) of ArgValTrp, no gene assigned. Closed in the default model.
- tryptophan + Glycylleucine -> H2O + Tryptophanyl-Glycyl-Leucine in the cytosol. Metabolism (Formation/Degradation) of TrpGlyLeu, no gene assigned. Closed in the default model.
- tryptophan + Glycyl-Phenylalanine -> H2O + Tryptophanyl-Glycyl-Phenylalanine in the cytosol. Metabolism (Formation/Degradation) of TrpGlyPhe, no gene assigned. Closed in the default model.
- tryptophan + L-Prolinylglycine -> H+ + H2O + Tryptophanyl-Prolyl-Glycine in the cytosol. Metabolism (Formation/Degradation) of TrpProGly, no gene assigned. Closed in the default model.
- 2 H2O + Asparaginyl-Asparaginyl-Arginine -> arginine + 2 asparagine in the cytosol. Metabolism (Formation/Degradation) of AsnAsnArg, no gene assigned. Closed in the default model.
- 2 H2O + Asparaginyl-Cysteinyl-Cysteine -> asparagine + 2 cysteine in the cytosol. Metabolism (Formation/Degradation) of AsnCysCys, no gene assigned. Closed in the default model.
- 2 H2O + Asparaginyl-Methionyl-Proline -> asparagine + methionine + proline in the cytosol. Metabolism (Formation/Degradation) of AsnMetPro, no gene assigned. Closed in the default model.
- 2 H2O + Asparaginyl-Phenylalanyl-Aspartate -> asparagine + aspartate + phenylalanine in the cytosol. Metabolism (Formation/Degradation) of AsnPheAsp, no gene assigned. Closed in the default model.
- 2 H2O + Asparaginyl-Phenylalanyl-Cysteine -> asparagine + cysteine + phenylalanine in the cytosol. Metabolism (Formation/Degradation) of AsnPheCys, no gene assigned. Closed in the default model.
- 2 H2O + Asparaginyl-Tyrosyl-Glycine -> asparagine + glycine + tyrosine in the cytosol. Metabolism (Formation/Degradation) of AsntyrGly, no gene assigned. Closed in the default model.
- 2 H2O + Asparaginyl-Tyrosyl-Phenylalanine -> asparagine + phenylalanine + tyrosine in the cytosol. Metabolism (Formation/Degradation) of AsntyrPhe, no gene assigned. Closed in the default model.
- 2 H2O + Asparaginyl-Tyrosyl-Threonine -> asparagine + threonine + tyrosine in the cytosol. Metabolism (Formation/Degradation) of AsntyrThr, no gene assigned. Closed in the default model.
- 2 H2O + Asparaginyl-Alanyl-Arginine -> alanine + arginine + aspartate in the cytosol. Metabolism (Formation/Degradation) of AspAlaArg, no gene assigned. Closed in the default model.
- 2 H2O + Aspartyl-Asparaginyl-Glutamate -> asparagine + aspartate + glutamate in the cytosol. Metabolism (Formation/Degradation) of AspAsnGlu, no gene assigned. Closed in the default model.
- H2O + Aspartyl-Glutamate -> aspartate + glutamate in the cytosol. Metabolism (Formation/Degradation) of AspGlu, no gene assigned. Closed in the default model.
- 2 H2O + Aspartyl-Glutamyl-Proline -> aspartate + glutamate + proline in the cytosol. Metabolism (Formation/Degradation) of AspGluPro, no gene assigned. Closed in the default model.
- 2 H2O + Aspartyl-Glutamyl-Tryptophan -> aspartate + glutamate + tryptophan in the cytosol. Metabolism (Formation/Degradation) of AspGluTrp, no gene assigned. Closed in the default model.
- 2 H2O + Aspartyl-Histidyl-Cysteine -> aspartate + cysteine + histidine in the cytosol. Metabolism (Formation/Degradation) of AspHisCys, no gene assigned. Closed in the default model.
- 2 H2O + Aspartyl-Histidyl-Proline -> aspartate + histidine + proline in the cytosol. Metabolism (Formation/Degradation) of AspHisPro, no gene assigned. Closed in the default model.
- 2 H2O + Aspartyl-Lysyl-Glutamate -> aspartate + glutamate + lysine in the cytosol. Metabolism (Formation/Degradation) of AspLysGlu, no gene assigned. Closed in the default model.
- 2 H2O + Aspartyl-Lysyl-Histidine -> aspartate + histidine + lysine in the cytosol. Metabolism (Formation/Degradation) of AspLysHis, no gene assigned. Closed in the default model.
- 2 H2O + Aspartyl-Methionyl-Aspartate -> 2 aspartate + methionine in the cytosol. Metabolism (Formation/Degradation) of AspMetAsp, no gene assigned. Closed in the default model.
- 2 H2O + Aspartyl-Prolyl-Lysine -> aspartate + lysine + proline in the cytosol. Metabolism (Formation/Degradation) of AspProLys, no gene assigned. Closed in the default model.
- 2 H2O + Aspartyl-Valyl-Asparagine -> asparagine + aspartate + valine in the cytosol. Metabolism (Formation/Degradation) of AspValAsn, no gene assigned. Closed in the default model.
- 2 H2O + Cystyl-Asparaginyl-Methionine -> asparagine + cysteine + methionine in the cytosol. Metabolism (Formation/Degradation) of CysAsnMet, no gene assigned. Closed in the default model.
- 2 H2O + Cystyl-Aspartyl-Phenylalanine -> aspartate + cysteine + phenylalanine in the cytosol. Metabolism (Formation/Degradation) of CysAspPhe, no gene assigned. Closed in the default model.
- H2O + Cystyl-Cysteine -> 2 cysteine in the cytosol. Metabolism (Formation/Degradation) of CysCys, no gene assigned. Closed in the default model.
- 2 H2O + Cystyl-Glutaminyl-Methionine -> cysteine + glutamine + methionine in the cytosol. Metabolism (Formation/Degradation) of CysGlnMet, no gene assigned. Closed in the default model.
- 2 H2O + Cystyl-Glutamyl-Histidine -> cysteine + glutamate + histidine in the cytosol. Metabolism (Formation/Degradation) of CysGluHis, no gene assigned. Closed in the default model.
- 2 H2O + Cystyl-Glutamyl-Tryptophan -> cysteine + glutamate + tryptophan in the cytosol. Metabolism (Formation/Degradation) of CysGluTrp, no gene assigned. Closed in the default model.
- 2 H2O + Cystyl-Leucyl-Threonine -> cysteine + leucine + threonine in the cytosol. Metabolism (Formation/Degradation) of CysLeuThr, no gene assigned. Closed in the default model.
- 2 H2O + Cystyl-Seryl-Methionine -> cysteine + methionine + serine in the cytosol. Metabolism (Formation/Degradation) of CysSerMet, no gene assigned. Closed in the default model.
- 2 H2O + Cystyl-Tyrosyl-Asparagine -> asparagine + cysteine + tyrosine in the cytosol. Metabolism (Formation/Degradation) of CystyrAsn, no gene assigned. Closed in the default model.
- 2 H2O + Glutaminyl-Asparaginyl-Glutamine -> asparagine + 2 glutamine in the cytosol. Metabolism (Formation/Degradation) of GlnAsnGln, no gene assigned. Closed in the default model.
- 2 H2O + Glutaminyl-Histidyl-Histidine -> glutamine + 2 histidine in the cytosol. Metabolism (Formation/Degradation) of GlnHisHis, no gene assigned. Closed in the default model.
- 2 H2O + Glutaminyl-Histidyl-Lysine -> glutamine + histidine + lysine in the cytosol. Metabolism (Formation/Degradation) of GlnHisLys, no gene assigned. Closed in the default model.
- 2 H2O + Glutaminyl-Lysyl-Lysine -> glutamine + 2 lysine in the cytosol. Metabolism (Formation/Degradation) of GlnLysLys, no gene assigned. Closed in the default model.
- 2 H2O + Glutaminyl-Lysyl-Tryptophan -> glutamine + lysine + tryptophan in the cytosol. Metabolism (Formation/Degradation) of GlnLysTrp, no gene assigned. Closed in the default model.
- 2 H2O + Glutaminyl-Prolyl-Glutamate -> glutamate + glutamine + proline in the cytosol. Metabolism (Formation/Degradation) of GlnProGlu, no gene assigned. Closed in the default model.
- 2 H2O + Glutaminyl-Tryptophanyl-Glutamate -> glutamate + glutamine + tryptophan in the cytosol. Metabolism (Formation/Degradation) of GlnTrpGlu, no gene assigned. Closed in the default model.
- 2 H2O + Glutaminyl-Tyrosyl-Leucine -> glutamine + leucine + tyrosine in the cytosol. Metabolism (Formation/Degradation) of GlntyrLeu, no gene assigned. Closed in the default model.
- 2 H2O + Glutaminyl-Arginyl-Leucine -> arginine + glutamate + leucine in the cytosol. Metabolism (Formation/Degradation) of GluArgLeu, no gene assigned. Closed in the default model.
- 2 H2O + Glutaminyl-Asparaginyl-Leucine -> asparagine + glutamate + leucine in the cytosol. Metabolism (Formation/Degradation) of GluAsnLeu, no gene assigned. Closed in the default model.
- H2O + Glutamyl-Glutamate -> 2 glutamate in the cytosol. Metabolism (Formation/Degradation) of GluGlu, no gene assigned. Closed in the default model.
- 2 H2O + Glutamyl-Isoleucyl-Lysine -> glutamate + isoleucine + lysine in the cytosol. Metabolism (Formation/Degradation) of GluIleLys, no gene assigned. Closed in the default model.
- H2O + Glutamyl-Leucine -> glutamate + leucine in the cytosol. Metabolism (Formation/Degradation) of GluLeu, no gene assigned. Closed in the default model.
- H2O + Glutamyl-Methionine -> glutamate + methionine in the cytosol. Metabolism (Formation/Degradation) of GluMet, no gene assigned. Closed in the default model.
- 2 H2O + Glutamyl-Methioninyl-Histidine -> glutamate + histidine + methionine in the cytosol. Metabolism (Formation/Degradation) of GluMetHis, no gene assigned. Closed in the default model.
- H2O + Glutamyl-Threonine -> glutamate + threonine in the cytosol. Metabolism (Formation/Degradation) of GluThr, no gene assigned. Closed in the default model.
- 2 H2O + Glutamyl-Threonyl-Lysine -> glutamate + lysine + threonine in the cytosol. Metabolism (Formation/Degradation) of GluThrLys, no gene assigned. Closed in the default model.
- 2 H2O + Glutamyl-Tryptophanyl-Alanine -> alanine + glutamate + tryptophan in the cytosol. Metabolism (Formation/Degradation) of GluTrpAla, no gene assigned. Closed in the default model.
- 2 H2O + Glycyl-Histidyl-Asparagine -> asparagine + glycine + histidine in the cytosol. Metabolism (Formation/Degradation) of GlyHisAsn, no gene assigned. Closed in the default model.
- 2 H2O + Glycyl-Histidyl-Lysine -> glycine + histidine + lysine in the cytosol. Metabolism (Formation/Degradation) of GlyHisLys, no gene assigned. Closed in the default model.
- 2 H2O + Glycyl-Lysyl-Cysteine -> cysteine + glycine + lysine in the cytosol. Metabolism (Formation/Degradation) of GlyLysCys, no gene assigned. Closed in the default model.
- 2 H2O + Glycyl-Lysyl-Phenylalanine -> glycine + lysine + phenylalanine in the cytosol. Metabolism (Formation/Degradation) of GlyLysPhe, no gene assigned. Closed in the default model.
- 2 H2O + Glycyl-Tyrosyl-Lysine -> glycine + lysine + tyrosine in the cytosol. Metabolism (Formation/Degradation) of GlytyrLys, no gene assigned. Closed in the default model.
- 2 H2O + Glycyl-Valyl-Histidine -> glycine + histidine + valine in the cytosol. Metabolism (Formation/Degradation) of GlyValHis, no gene assigned. Closed in the default model.
- 2 H2O + Histidyl-Arginyl-Cysteine -> arginine + cysteine + histidine in the cytosol. Metabolism (Formation/Degradation) of HisArgCys, no gene assigned. Closed in the default model.
- 2 H2O + Histidyl-Arginyl-Serine -> arginine + histidine + serine in the cytosol. Metabolism (Formation/Degradation) of HisArgSer, no gene assigned. Closed in the default model.
- H2O + Histidyl-Aspartate -> aspartate + histidine in the cytosol. Metabolism (Formation/Degradation) of HisAsp, no gene assigned. Closed in the default model.
- 2 H2O + Histidyl-Cystyl-Cysteine -> 2 cysteine + histidine in the cytosol. Metabolism (Formation/Degradation) of HisCysCys, no gene assigned. Closed in the default model.
- 2 H2O + Histidyl-Glutaminyl-Alanine -> alanine + glutamine + histidine in the cytosol. Metabolism (Formation/Degradation) of HisGlnAla, no gene assigned. Closed in the default model.
- H2O + Histidyl-Glutamate -> glutamate + histidine in the cytosol. Metabolism (Formation/Degradation) of HisGlu, no gene assigned. Closed in the default model.
- 2 H2O + Histidyl-Glutamyl-Glutamine -> glutamate + glutamine + histidine in the cytosol. Metabolism (Formation/Degradation) of HisGluGln, no gene assigned. Closed in the default model.
- 2 H2O + Histidyl-Lysyl-Lysine -> glycine + histidine + lysine in the cytosol. Metabolism (Formation/Degradation) of HisGlyLys, no gene assigned. Closed in the default model.
- 2 H2O + Histidyl-Histidyl-Lysine -> 2 histidine + lysine in the cytosol. Metabolism (Formation/Degradation) of HisHisLys, no gene assigned. Closed in the default model.
- 2 H2O + Histidyl-Lysyl-Alanine -> alanine + histidine + lysine in the cytosol. Metabolism (Formation/Degradation) of HisLysAla, no gene assigned. Closed in the default model.
- 2 H2O + Histidyl-Lysyl-Glutamate -> glutamate + histidine + lysine in the cytosol. Metabolism (Formation/Degradation) of HisLysGlu, no gene assigned. Closed in the default model.
- 2 H2O + Histidyl-Lysyl-Isoleucine -> histidine + isoleucine + lysine in the cytosol. Metabolism (Formation/Degradation) of HisLysIle, no gene assigned. Closed in the default model.
- 2 H2O + Histidyl-Lysyl-Threonine -> histidine + lysine + threonine in the cytosol. Metabolism (Formation/Degradation) of HisLysThr, no gene assigned. Closed in the default model.
- 2 H2O + Histidyl-Lysyl-Valine -> histidine + lysine + valine in the cytosol. Metabolism (Formation/Degradation) of HisLysVal, no gene assigned. Closed in the default model.
- H2O + Histidyl-Methionine -> histidine + methionine in the cytosol. Metabolism (Formation/Degradation) of HisMet, no gene assigned. Closed in the default model.
- 2 H2O + Histidyl-Methionyl-Glutamine -> glutamine + histidine + methionine in the cytosol. Metabolism (Formation/Degradation) of HisMetGln, no gene assigned. Closed in the default model.
- 2 H2O + Histidyl-Phenylalanyl-Arginine -> arginine + histidine + phenylalanine in the cytosol. Metabolism (Formation/Degradation) of HisPheArg, no gene assigned. Closed in the default model.
- 2 H2O + Histidyl-Prolyl-Lysine -> histidine + lysine + proline in the cytosol. Metabolism (Formation/Degradation) of HisProLys, no gene assigned. Closed in the default model.
- 2 H2O + Histidyl-Tryptophanyl-Histidine -> 2 histidine + tryptophan in the cytosol. Metabolism (Formation/Degradation) of HisTrpHis, no gene assigned. Closed in the default model.
- 2 H2O + Isoleucyl-Arginyl-Isoleucine -> arginine + 2 isoleucine in the cytosol. Metabolism (Formation/Degradation) of IleArgIle, no gene assigned. Closed in the default model.
- 2 H2O + Isoleucyl-Asparaginyl-Histidine -> asparagine + histidine + isoleucine in the cytosol. Metabolism (Formation/Degradation) of IleAsnHis, no gene assigned. Closed in the default model.
- H2O + Isolecyl-Aspartate -> aspartate + isoleucine in the cytosol. Metabolism (Formation/Degradation) of IleAsp, no gene assigned. Closed in the default model.
- 2 H2O + Isolecyl-Glutaminyl-Glutamate -> glutamate + glutamine + isoleucine in the cytosol. Metabolism (Formation/Degradation) of IleGlnGlu, no gene assigned. Closed in the default model.
- 2 H2O + Isolecyl-Glycyl-Arginine -> arginine + glycine + isoleucine in the cytosol. Metabolism (Formation/Degradation) of IleGlyArg, no gene assigned. Closed in the default model.
- 2 H2O + Isolecyl-Prolyl-Lysine -> isoleucine + lysine + proline in the cytosol. Metabolism (Formation/Degradation) of IleProLys, no gene assigned. Closed in the default model.
- 2 H2O + Isolecyl-Seryl-Arginine -> arginine + isoleucine + serine in the cytosol. Metabolism (Formation/Degradation) of IleSerArg, no gene assigned. Closed in the default model.
- 2 H2O + Isolecyl-Tryptophanyl-Tyrosine -> isoleucine + tryptophan + tyrosine in the cytosol. Metabolism (Formation/Degradation) of IleTrptyr, no gene assigned. Closed in the default model.
- 2 H2O + Leucyl-Alanyl-Arginine -> alanine + arginine + leucine in the cytosol. Metabolism (Formation/Degradation) of LeuAlaArg, no gene assigned. Closed in the default model.
- 2 H2O + Leucyl-Asparaginyl-Aspartate -> asparagine + aspartate + leucine in the cytosol. Metabolism (Formation/Degradation) of LeuAsnAsp, no gene assigned. Closed in the default model.
- 2 H2O + Leucyl-Aspartyl-Lysine -> aspartate + leucine + lysine in the cytosol. Metabolism (Formation/Degradation) of LeuAspLys, no gene assigned. Closed in the default model.
- 2 H2O + Leucyl-Leucyl-Tryptophan -> 2 leucine + tryptophan in the cytosol. Metabolism (Formation/Degradation) of LeuLeuTrp, no gene assigned. Closed in the default model.
- H2O + Leucyl-Proline -> leucine + proline in the cytosol. Metabolism (Formation/Degradation) of LeuPro, no gene assigned. Closed in the default model.
- 2 H2O + Leucyl-Prolyl-Arginine -> arginine + leucine + proline in the cytosol. Metabolism (Formation/Degradation) of LeuProArg, no gene assigned. Closed in the default model.
- 2 H2O + Leucyl-Seryl-Tryptophan -> leucine + serine + tryptophan in the cytosol. Metabolism (Formation/Degradation) of LeuSerTrp, no gene assigned. Closed in the default model.
- H2O + Leucyl-Tryptophan -> leucine + tryptophan in the cytosol. Metabolism (Formation/Degradation) of LeuTrp, no gene assigned. Closed in the default model.
- 2 H2O + Leucyl-Tryptophanyl-Arginine -> arginine + leucine + tryptophan in the cytosol. Metabolism (Formation/Degradation) of LeuTrpArg, no gene assigned. Closed in the default model.
- 2 H2O + Leucyl-Tyrosyl-Tyrosine -> leucine + 2 tyrosine in the cytosol. Metabolism (Formation/Degradation) of Leutyrtyr, no gene assigned. Closed in the default model.
- H2O + Leucyl-Valine -> leucine + valine in the cytosol. Metabolism (Formation/Degradation) of LeuVal, no gene assigned. Closed in the default model.
- H+ + 2 H2O + Lysyl-Arginyl-Leucine -> arginine + leucine + lysine in the cytosol. Metabolism (Formation/Degradation) of LysArgLeu, no gene assigned. Closed in the default model.